Mo2009 - Genome-scale metabolic network of Saccharomyces cerevisiae (iMM904) (BioModels MODEL1507180033): Transport reactions (part 2 of 3)
Organism: Saccharomyces cerevisiae
409 reactions and 201 genes.

139. dihydroxyacetone phosphate transport mitochondrial (DHAPtm)
   Dihydroxyacetone phosphate [mitochondria] → Dihydroxyacetone phosphate [cytosol]

140. dihydrofolate reversible mitochondrial transport (DHFtm)
   7 8 Dihydrofolate [cytosol] ⇌ 7 8 Dihydrofolate [mitochondria]

141. dhnpt mitochondrial transport (DHNPTtm), EC 5.1.99.
   Dihydroneopterin [cytosol] ⇌ Dihydroneopterin [mitochondria]

142. dihydoorotic acid ubiquinone 6 irreversible (DHORD4i), EC 1.3.3.1
   S Dihydroorotate [cytosol] + Ubiquinone 6 [mitochondria] → Orotate [cytosol] + Ubiquinol 6 [mitochondria]
   Genes: URA1

143. Dihydropteroate mitochondrial transport via diffusion (DHPTtm)
   Dihydropteroate [cytosol] ⇌ Dihydropteroate [mitochondria]

144. deoxyinosine transport in via proton symport (DINSt2)
   Deoxyinosine [extra_organism] + H [extra_organism] → Deoxyinosine [cytosol] + H [cytosol]

145. Dolichyl phosphate D mannosyltransferase (DOLPMTcer)
   Dolichol phosphate [cytosol] + GDP D mannose [cytosol] → Dolichyl phosphate D mannose [endoplasmic_Reticulum] + GDP [cytosol]
   Genes: DPM1

146. dolichol phosphate endoplasmic reticular transport via proton symport (DOLPt2er)
   Dolichol phosphate [cytosol] + H [cytosol] ⇌ Dolichol phosphate [endoplasmic_Reticulum] + H [endoplasmic_Reticulum]

147. dTTP reversible uniport (DTTPt)
   dTTP [extra_organism] ⇌ dTTP [cytosol]

148. dUMP nuclear transport (DUMPtn)
   dUMP [cytosol] ⇌ dUMP [nucleus]

149. deoxyuridine transport in via proton symport (DURIt2)
   Deoxyuridine [extra_organism] + H [extra_organism] → Deoxyuridine [cytosol] + H [cytosol]

150. D lactate transport via proton symport (D_LACt2)
   H [extra_organism] + D Lactate [extra_organism] ⇌ H [cytosol] + D Lactate [cytosol]
   Genes: JEN1

151. D lactate dehydrogenase cytosolicmitochondrial (D_LACDcm)
   2 Ferricytochrome c [mitochondria] + D Lactate [cytosol] → 2 Ferrocytochrome c [mitochondria] + Pyruvate [cytosol]
   Genes: (CYC1 and DLD1) or (CYC7 and DLD1) or (CYC1 and DLD3) or (CYC7 and DLD3)

152. cytochrome c oxidase mitochondrial (CYOOm)
   4 Ferrocytochrome c [mitochondria] + 6 H [mitochondria] + O2 [mitochondria] → 4 Ferricytochrome c [mitochondria] + 2 H2O [mitochondria] + 6 H [cytosol]
   Genes: ((COX1 and COX2 and COX3 and COX9 and COX4 and COX13 and COX6 and COX12 and COX8 and COX7 and COX5A) and CYC7) or ((COX1 and COX2 and COX3 and COX9 and COX4 and COX13 and COX6 and COX12 and COX8 and COX7 and COX5A) and CYC1) or ((COX1 and COX2 and COX3 and COX9 and COX4 and COX13 and COX6 and COX5B and COX12 and COX8 and COX7) and CYC1) or ((COX1 and COX2 and COX3 and COX9 and COX4 and COX13 and COX6 and COX5B and COX12 and COX8 and COX7) and CYC7)

153. ubiquinol 6 cytochrome c reductase (CYOR_u6m)
   2 Ferricytochrome c [mitochondria] + 1.5 H [mitochondria] + Ubiquinol 6 [mitochondria] → 2 Ferrocytochrome c [mitochondria] + 1.5 H [cytosol] + Ubiquinone 6 [mitochondria]
   Genes: ((COB and COR1 and QCR7 and RIP1 and QCR6 and QCR9 and YHR001W-A and QCR8 and CYT1 and QCR2) and CYC7) or ((COB and COR1 and QCR7 and RIP1 and QCR6 and QCR9 and YHR001W-A and QCR8 and CYT1 and QCR2) and CYC1)

154. L Lactate dehydrogenase cytosolicmitochondrial (L_LACD2cm)
   2 Ferricytochrome c [mitochondria] + L Lactate [cytosol] → 2 Ferrocytochrome c [mitochondria] + Pyruvate [cytosol]
   Genes: (CYB2 and CYC7) or (CYB2 and CYC1)

155. D lactatepyruvate antiport mitochondrial (D_LACt2m)
   D Lactate [cytosol] + Pyruvate [mitochondria] ⇌ D Lactate [mitochondria] + Pyruvate [cytosol]

156. D lactate transport mitochondrial (D_LACtm)
   H [cytosol] + D Lactate [cytosol] ⇌ H [mitochondria] + D Lactate [mitochondria]

157. Pyruvate exchange diffusion (PYRt)
   Pyruvate [cytosol] → Pyruvate [extra_organism]

158. pyruvate transport in via proton symport (PYRt2)
   H [extra_organism] + Pyruvate [extra_organism] → H [cytosol] + Pyruvate [cytosol]
   Genes: JEN1

159. pyruvate mitochondrial transport via proton symport (PYRt2m)
   H [cytosol] + Pyruvate [cytosol] ⇌ H [mitochondria] + Pyruvate [mitochondria]

160. pyruvate peroxisomal transport via proton symport (PYRt2p)
   H [cytosol] + Pyruvate [cytosol] ⇌ H [peroxisome] + Pyruvate [peroxisome]

161. L erythro 4 hydroxyglutamate mitochondrial transport via diffusion (E4HGLUtm)
   L erythro 4 Hydroxyglutamate [cytosol] ⇌ L erythro 4 Hydroxyglutamate [mitochondria]

162. L erythro 4 hydroxyglutamate peroxisomal transport via diffusion (E4HGLUtp)
   L erythro 4 Hydroxyglutamate [cytosol] ⇌ L erythro 4 Hydroxyglutamate [peroxisome]

163. D erythrose 4 phosphate mtiochondrial transport via diffusion (E4Ptm)
   D Erythrose 4 phosphate [cytosol] ⇌ D Erythrose 4 phosphate [mitochondria]

164. episterol reversible transport (EPISTt)
   episterol [extra_organism] ⇌ episterol [cytosol]
   Genes: AUS1 or PDR11

165. ergosterol reversible transport (ERGSTt)
   Ergosterol [extra_organism] ⇌ Ergosterol [cytosol]
   Genes: PDR11 or AUS1

166. ergosterol endoplasmic reticular transport (ERGSTter)
   Ergosterol [endoplasmic_Reticulum] ⇌ Ergosterol [cytosol]

167. Ergosta 5 6 22 24 28 tetraen 3beta ol endoplamic reticular transport (ERGTETROLter)
   Ergosta 5 7 22 24 28 tetraen 3beta ol [cytosol] ⇌ Ergosta 5 7 22 24 28 tetraen 3beta ol [endoplasmic_Reticulum]

168. ethanolamine transport via diffusion extracellular (ETHAt)
   Ethanolamine [extra_organism] ⇌ Ethanolamine [cytosol]

169. ethanol reversible transport (ETOHt)
   Ethanol [extra_organism] ⇌ Ethanol [cytosol]

170. ethanol transport to mitochondria diffusion (ETOHtm)
   Ethanol [cytosol] ⇌ Ethanol [mitochondria]

171. fatty acid peroxisomal transport (FA100tp)
   Decanoate n C100 [cytosol] → Decanoate n C100 [peroxisome]

172. fatty acyl ACP mitochondrial transport (FA120ACPtm)
   Dodecanoyl ACP n C120ACP [mitochondria] → Dodecanoyl ACP n C120ACP [cytosol]

173. fatty acid peroxisomal transport (FA120tp)
   Dodecanoate n C120 [cytosol] → Dodecanoate n C120 [peroxisome]

174. fatty acyl ACP mitochondrial transport (FA140ACPtm)
   Myristoyl ACP n C140ACP [mitochondria] → Myristoyl ACP n C140ACP [cytosol]

175. fatty acid peroxisomal transport via ABC system (FA140COAabcp)
   ATP [peroxisome] + H2O [peroxisome] + Tetradecanoyl CoA n C140CoA [cytosol] → ADP [peroxisome] + H [peroxisome] + Phosphate [peroxisome] + Tetradecanoyl CoA n C140CoA [peroxisome]
   Genes: PXA1 and PXA2

176. fatty acyl ACP mitochondrial transport (FA141ACPtm)
   cis tetradec 7 enoyl acyl carrier protein n C141 [mitochondria] → cis tetradec 7 enoyl acyl carrier protein n C141 [cytosol]

177. fatty acid peroxisomal transport via ABC system (FA141COAabcp)
   ATP [peroxisome] + H2O [peroxisome] + Tetradecenoyl CoA n C141CoA [cytosol] → ADP [peroxisome] + H [peroxisome] + Phosphate [peroxisome] + Tetradecenoyl CoA n C141CoA [peroxisome]
   Genes: PXA1 and PXA2

178. fatty acid peroxisomal transport (FA141tp)
   tetradecenoate n C141 [cytosol] → tetradecenoate n C141 [peroxisome]

179. fatty acyl ACP mitochondrial transport (FA160ACPtm)
   Palmitoyl ACP n C160ACP [mitochondria] → Palmitoyl ACP n C160ACP [cytosol]

180. fatty acyl CoA peroxisomal transport via ABC system (FA160COAabcp)
   ATP [peroxisome] + H2O [peroxisome] + Palmitoyl CoA n C160CoA [cytosol] → ADP [peroxisome] + H [peroxisome] + Phosphate [peroxisome] + Palmitoyl CoA n C160CoA [peroxisome]
   Genes: PXA1 and PXA2

181. fatty acyl ACP mitochondrial transport (FA161ACPtm)
   cis hexadec 9 enoyl acyl carrier protein n C161 [mitochondria] → cis hexadec 9 enoyl acyl carrier protein n C161 [cytosol]

182. fatty acyl CoA peroxisomal transport via ABC system (FA161COAabcp)
   ATP [peroxisome] + H2O [peroxisome] + Hexadecenoyl CoA n C161CoA [cytosol] → ADP [peroxisome] + H [peroxisome] + Hexadecenoyl CoA n C161CoA [peroxisome] + Phosphate [peroxisome]
   Genes: PXA1 and PXA2

183. fatty acyl ACP mitochondrial transport (FA180ACPtm)
   Octadecanoyl ACP n C180ACP [mitochondria] → Octadecanoyl ACP n C180ACP [cytosol]

184. fatty acyl CoA transport via ABC system (FA180COAabcp)
   ATP [peroxisome] + H2O [peroxisome] + Stearoyl CoA n C180CoA [cytosol] → ADP [peroxisome] + H [peroxisome] + Phosphate [peroxisome] + Stearoyl CoA n C180CoA [peroxisome]
   Genes: PXA1 and PXA2

185. fatty acyl ACP mitochondrial transport (FA181ACPtm)
   cis octadec 11 enoyl acyl carrier protein n C181 [mitochondria] → cis octadec 11 enoyl acyl carrier protein n C181 [cytosol]

186. fatty acyl CoA peroxisomal transport via ABC system (FA181COAabcp)
   ATP [peroxisome] + H2O [peroxisome] + Octadecenoyl CoA n C181CoA [cytosol] → ADP [peroxisome] + H [peroxisome] + Octadecenoyl CoA n C181CoA [peroxisome] + Phosphate [peroxisome]
   Genes: PXA1 and PXA2

187. fatty acyl ACP mitochondrial transport (FA182ACPtm)
   Octadecynoyl ACP n C182ACP [mitochondria] → Octadecynoyl ACP n C182ACP [cytosol]

188. fatty acyl CoA peroxisomal transport via ABC system (FA182COAabcp)
   ATP [peroxisome] + H2O [peroxisome] + Octadecynoyl CoA n C182CoA [cytosol] → ADP [peroxisome] + H [peroxisome] + Octadecynoyl CoA n C182CoA [peroxisome] + Phosphate [peroxisome]
   Genes: PXA1 and PXA2

189. fatty acid peroxisomal transport (FA240tp)
   tetracosanoate n C240 [cytosol] → tetracosanoate n C240 [peroxisome]
   Genes: FAT1

190. fatty acid peroxisomal transport (FA260tp)
   hexacosanoate n C260 [cytosol] → hexacosanoate n C260 [peroxisome]
   Genes: FAT1

191. fatty acid peroxisomal transport (FA80tp)
   octanoate n C80 [cytosol] → octanoate n C80 [peroxisome]

192. FADFMN antiport (FADFMNtm)
   Flavin adenine dinucleotide oxidized [cytosol] + FMN [mitochondria] → Flavin adenine dinucleotide oxidized [mitochondria] + FMN [cytosol]
   Genes: FLX1

193. iron II transport (FE2t)
   Fe2 [extra_organism] → Fe2 [cytosol]
   Genes: FET4

194. iron II uptake mitochondrial (FE2utm)
   Fe2 [cytosol] → Fe2 [mitochondria]

195. iron II transport (FEtm)
   Fe2 [mitochondria] → Fe2 [cytosol]

196. fecosterol reversible transport (FECOSTt)
   fecosterol [extra_organism] ⇌ fecosterol [cytosol]
   Genes: AUS1 or PDR11

197. formate transport via diffusion (FORt)
   Formate [extra_organism] ⇌ Formate [cytosol]

198. formate dehydrogenase cytosolicmitochondrial (FDNG), EC 1.2.2.1
   Formate [cytosol] + H [cytosol] + Ubiquinone 6 [mitochondria] → CO2 [cytosol] + Ubiquinol 6 [mitochondria]

199. formate mitochondrial transport (FORtm)
   Formate [mitochondria] → Formate [cytosol]

200. farnesyl diphosphate transport mitochondrial (FRDPtm)
   Farnesyl diphosphate [cytosol] ⇌ Farnesyl diphosphate [mitochondria]

201. D fructose transport in via proton symport (FRUt2)
   D Fructose [extra_organism] + H [extra_organism] → D Fructose [cytosol] + H [cytosol]
   Genes: HXT1 or HXT10 or HXT11 or HXT13 or HXT15 or HXT16 or HXT17 or HXT2 or HXT3 or HXT4 or HXT5 or HXT6 or HXT7 or HXT8 or HXT9

202. fumarate reversible transport via symport (FUMt2r)
   Fumarate [extra_organism] + H [extra_organism] ⇌ Fumarate [cytosol] + H [cytosol]

203. fumarate reductase cytosolicmitochondrial (FRDcm), EC 1.3.5.1, 1.3.99.1
   Flavin adenine dinucleotide reduced [mitochondria] + Fumarate [cytosol] → Flavin adenine dinucleotide oxidized [mitochondria] + Succinate [cytosol]
   Genes: FRD1

204. succinate transport via proton symport (SUCCt2r)
   H [extra_organism] + Succinate [extra_organism] ⇌ H [cytosol] + Succinate [cytosol]

205. succinate transport mitochondrial (SUCCtm)
   Phosphate [mitochondria] + Succinate [cytosol] → Phosphate [cytosol] + Succinate [mitochondria]
   Genes: DIC1

206. succinate fumarate transport mitochondrial (SUCFUMtm)
   Fumarate [mitochondria] + Succinate [cytosol] → Fumarate [cytosol] + Succinate [mitochondria]
   Genes: SFC1 or DIC1

207. glycero 3 phosphocholine transport extracellular to cytosol (G3PCt)
   sn Glycero 3 phosphocholine [extra_organism] ⇌ sn Glycero 3 phosphocholine [cytosol]
   Genes: GIT1

208. glycero 3 phospho 1 inositol transport extracellular to cytosol (G3PIt)
   sn Glycero 3 phospho 1 inositol [extra_organism] ⇌ sn Glycero 3 phospho 1 inositol [cytosol]
   Genes: GIT1

209. glucose 6 phosphate endoplasmic reticular transport via diffusion (G6Pter)
   D Glucose 6 phosphate [cytosol] ⇌ D Glucose 6 phosphate [endoplasmic_Reticulum]

210. D galactose transport in via proton symport (GALt2)
   D Galactose [extra_organism] + H [extra_organism] → D Galactose [cytosol] + H [cytosol]
   Genes: GAL2 or HXT10 or HXT11 or HXT14 or HXT9 or STL1

211. D glucosamine 6 phosphate reversible uniport (GAM6Pt)
   D Glucosamine 6 phosphate [extra_organism] ⇌ D Glucosamine 6 phosphate [cytosol]

212. Glycoaldehydye reversible transport (GCALDt)
   Glycolaldehyde [extra_organism] ⇌ Glycolaldehyde [cytosol]

213. glycoaldehyde mitochondrial transport (GCALDtm)
   Glycolaldehyde [cytosol] ⇌ Glycolaldehyde [mitochondria]

214. GDP mannose antiport (GDPMANNtg)
   GDP D mannose [cytosol] + GMP [Golgi_Apparatus] → GDP D mannose [Golgi_Apparatus] + GMP [cytosol]
   Genes: VRG4

215. GDP Golgi transport via proton anitport (GDPt3g)
   GDP [Golgi_Apparatus] + H [cytosol] ⇌ GDP [cytosol] + H [Golgi_Apparatus]

216. GDP nuclear transport (GDPtn)
   GDP [cytosol] ⇌ GDP [nucleus]

217. Glycogen vacuolar transport via autophagy (GLCNtv)
   glycogen [cytosol] → glycogen [vacuole]

218. glucose transport uniport (GLCt1)
   D Glucose [extra_organism] → D Glucose [cytosol]
   Genes: HXT4 or GAL2 or HXT11 or STL1 or HXT1 or HXT13 or HXT15 or HXT16 or HXT10 or HXT17 or HXT2 or HXT3 or HXT5 or HXT6 or HXT7 or HXT8 or HXT9

219. glucose transport vacuolar (GLCtv)
   D Glucose [cytosol] ⇌ D Glucose [vacuole]

220. L glutamine reversible transport via proton symport (GLNt2r)
   L Glutamine [extra_organism] + H [extra_organism] ⇌ L Glutamine [cytosol] + H [cytosol]
   Genes: GAP1 or AGP1 or GNP1 or DIP5

221. glutamine nuclear transport via proton symport (GLNt2n)
   L Glutamine [cytosol] + H [cytosol] ⇌ L Glutamine [nucleus] + H [nucleus]

222. L glutamine transport in via proton antiport vacuolar (GLNt6)
   L Glutamine [cytosol] + H [vacuole] → L Glutamine [vacuole] + H [cytosol]
   Genes: AVT1

223. L glutamine transport out via proton symport vacuolar (GLNt7)
   L Glutamine [vacuole] + H [vacuole] → L Glutamine [cytosol] + H [cytosol]
   Genes: AVT3 or AVT4

224. L glutamate transport out via proton symport vacuolar (GLUt7)
   L Glutamate [vacuole] + H [vacuole] → L Glutamate [cytosol] + H [cytosol]
   Genes: AVT6

225. glyoxylate transport (GLXt)
   Glyoxylate [cytosol] ⇌ Glyoxylate [extra_organism]

226. glyoxylate transport peroxisomal (GLXtp)
   Glyoxylate [cytosol] ⇌ Glyoxylate [peroxisome]

227. glycerol 3 phosphate shuttle (GLYC3Ptm)
   Glycerol 3 phosphate [cytosol] → Glycerol 3 phosphate [mitochondria]

228. glycine reversible transport via proton symport (GLYt2r)
   Glycine [extra_organism] + H [extra_organism] ⇌ Glycine [cytosol] + H [cytosol]
   Genes: GAP1 or TAT2 or DIP5 or PUT4

229. glycine mitochondrial transport via proton symport (GLYt2m)
   Glycine [cytosol] + H [cytosol] ⇌ Glycine [mitochondria] + H [mitochondria]

230. guanosine transport in via proton symport (GSNt2)
   Guanosine [extra_organism] + H [extra_organism] → Guanosine [cytosol] + H [cytosol]

231. guanosine mitochondrial transport via proton symport (GSNt2m)
   Guanosine [cytosol] + H [cytosol] ⇌ Guanosine [mitochondria] + H [mitochondria]

232. oxidized glutathione irreversible uniport (GTHOXti)
   Oxidized glutathione [extra_organism] → Oxidized glutathione [cytosol]

233. glutathione transport (GTHRDt2)
   Reduced glutathione [extra_organism] → Reduced glutathione [cytosol]
   Genes: OPT1

234. Reduced glutathione via ABC system vacuolar (GTHRDabcv)
   ATP [vacuole] + Reduced glutathione [cytosol] + H2O [vacuole] → ADP [vacuole] + Reduced glutathione [vacuole] + H [vacuole] + Phosphate [vacuole]
   Genes: YCF1

235. GTPGDP translocase mitochondrial electroneutral (GTPt2m)
   GDP [mitochondria] + GTP [cytosol] + H [cytosol] → GDP [cytosol] + GTP [mitochondria] + H [mitochondria]
   Genes: GGC1

236. guanine reversible transport via proton symport (GUAt2r)
   Guanine [extra_organism] + H [extra_organism] ⇌ Guanine [cytosol] + H [cytosol]
   Genes: FCY2 or FCY21 or YER060W-A or TPN1

237. guanine mitochondrial transport via diffusion (GUAtm)
   Guanine [cytosol] ⇌ Guanine [mitochondria]

238. hydrogen peroxide nuclear transport (H2O2tn)
   Hydrogen peroxide [cytosol] ⇌ Hydrogen peroxide [nucleus]

239. H2O transport via diffusion (H2Ot)
   H2O [extra_organism] ⇌ H2O [cytosol]
   Genes: AQY1 or AQY2

240. H2O endoplasmic reticulum transport (H2Oter)
   H2O [cytosol] ⇌ H2O [endoplasmic_Reticulum]

241. H2O transport mitochondrial (H2Otm)
   H2O [cytosol] ⇌ H2O [mitochondria]

242. H2O transport nuclear (H2Otn)
   H2O [nucleus] ⇌ H2O [cytosol]

243. H2O transport peroxisomal (H2Otp)
   H2O [cytosol] ⇌ H2O [peroxisome]

244. H2O transport vacuolar (H2Otv)
   H2O [cytosol] ⇌ H2O [vacuole]

245. bicarbonate nuclear transport via diffusion (HCO3tn)
   Bicarbonate [cytosol] ⇌ Bicarbonate [nucleus]

246. Homocysteine peroxisomal transport via proton symport (HCYSt2p)
   H [cytosol] + L Homocysteine [cytosol] ⇌ H [peroxisome] + L Homocysteine [peroxisome]

247. Hexadecanoate n C160 transport in via uniport (HDCAt)
   Hexadecanoate n C160 [extra_organism] → Hexadecanoate n C160 [cytosol]

248. fatty acid peroxisomal transport (FA160tp)
   Hexadecanoate n C160 [cytosol] → Hexadecanoate n C160 [peroxisome]

249. hexadecenoate n C161 transport in via uniport (HDCEAt)
   Hexadecenoate n C161 [extra_organism] → Hexadecenoate n C161 [cytosol]

250. fatty acid peroxisomal transport (FA161tp)
   Hexadecenoate n C161 [cytosol] → Hexadecenoate n C161 [peroxisome]

251. fatty acid intracellular transport (HEXCCOAtx)
   Hexacosanoyl CoA n C260CoA [cytosol] ⇌ Hexacosanoyl CoA n C260CoA [peroxisome]

252. all trans hexaprenyl diphosphate transport mitochondrial (HEXDPtm)
   all trans Hexaprenyl diphosphate [cytosol] ⇌ all trans Hexaprenyl diphosphate [mitochondria]

253. histidine mitochondrial transport via proton symport (HISt2m)
   H [mitochondria] + L Histidine [mitochondria] ⇌ H [cytosol] + L Histidine [cytosol]

254. L histidine reversible transport via proton symport (HISt2r)
   H [extra_organism] + L Histidine [extra_organism] ⇌ H [cytosol] + L Histidine [cytosol]
   Genes: HIP1 or GAP1 or AGP1 or TAT1

255. L histidine transport in via proton antiport vacuolar (HISt6)
   H [vacuole] + L Histidine [cytosol] → H [cytosol] + L Histidine [vacuole]
   Genes: VBA2 or VBA1 or VBA3

256. Hydroxymethylglutaryl CoA reversible mitochondrial transport (HMGCOAtm)
   Hydroxymethylglutaryl CoA [cytosol] ⇌ Hydroxymethylglutaryl CoA [mitochondria]

257. hypoxanthine reversible transport via proton symport (HXANt2r)
   H [extra_organism] + Hypoxanthine [extra_organism] ⇌ H [cytosol] + Hypoxanthine [cytosol]

258. Isoamyl acetate transport extracellular (IAMACt)
   isoamyl acetate [cytosol] → isoamyl acetate [extra_organism]

259. isoamyl alcohol transport extracellular (IAMOHt)
   Isoamyl alcohol [cytosol] ⇌ Isoamyl alcohol [extra_organism]

260. isoamyl alcohol transport mitochondrial (IAMOHtm)
   Isoamyl alcohol [cytosol] ⇌ Isoamyl alcohol [mitochondria]

261. Isobutyl acetate transport extracellular (IBUTACt)
   isobutyl acetate [cytosol] → isobutyl acetate [extra_organism]

262. isobutyl alcohol transport extracellular (IBUTOHt)
   isobutyl alcohol [cytosol] ⇌ isobutyl alcohol [extra_organism]

263. isobutyl alcohol transport mitochondrial (IBUTOHtm)
   isobutyl alcohol [cytosol] ⇌ isobutyl alcohol [mitochondria]

264. Indoleacetaldehyde transport extracellular (ID3ACALDt)
   Indole 3 acetaldehyde [cytosol] ⇌ Indole 3 acetaldehyde [extra_organism]

265. indole 3 acetaldehyde mitochondrial transport via diffusion (ID3ACALDtm)
   Indole 3 acetaldehyde [cytosol] ⇌ Indole 3 acetaldehyde [mitochondria]

266. L isoleucine reversible transport via proton symport (ILEt2r)
   H [extra_organism] + L Isoleucine [extra_organism] ⇌ H [cytosol] + L Isoleucine [cytosol]
   Genes: TAT1 or GAP1 or AGP1 or BAP2 or BAP3

267. L isoleucine transport in via proton antiport vacuolar (ILEt6)
   H [vacuole] + L Isoleucine [cytosol] → H [cytosol] + L Isoleucine [vacuole]
   Genes: AVT1

268. L isoleucine transport out via proton symport vacuolar (ILEt7)
   H [vacuole] + L Isoleucine [vacuole] → H [cytosol] + L Isoleucine [cytosol]
   Genes: AVT3 or AVT4

269. Isoleucine transport from mitochondria to cytosol (ILEtmi)
   L Isoleucine [mitochondria] → L Isoleucine [cytosol]

270. indole 3 acetate mitochondrial transport via diffusion (IND3ACtm)
   Indole 3 acetate [cytosol] ⇌ Indole 3 acetate [mitochondria]

271. Tryptophol transport extracellular (IND3ETHt)
   Indole 3 ethanol [cytosol] ⇌ Indole 3 ethanol [extra_organism]